A KEGG organism pathway
Organism: Sporosarcina oncorhynchi (Prokaryotes > Bacteria > Bacilli > Sporosarcina)
Derived from the reference map by orthology, which does not show that the pathway is active here.

Reaction sequence 1:
1) Pyruvate => (S)-2-Acetolactate. (S)-2-Acetolactate + CO2 <=> 2 Pyruvate (R00226, EC 2.2.1.6). Catalysed by acetolactate synthase I/II/III large subunit: ilvB (QWT69_03865); acetolactate synthase I/III small subunit: ilvN (QWT69_03870).
2) (S)-2-Acetolactate <=> 3-Hydroxy-3-methyl-2-oxobutanoic acid (R05071, EC 1.1.1.86). Catalysed by ketol-acid reductoisomerase: ilvC (QWT69_03875).
3) 3-Hydroxy-3-methyl-2-oxobutanoic acid => (R)-2,3-Dihydroxy-3-methylbutanoate. (R)-2,3-Dihydroxy-3-methylbutanoate + NADP+ <=> 3-Hydroxy-3-methyl-2-oxobutanoic acid + NADPH + H+ (R04440, EC 1.1.1.86). Catalysed by ketol-acid reductoisomerase: ilvC.
* Alternative to steps 2-3: (S)-2-Acetolactate => (R)-2,3-Dihydroxy-3-methylbutanoate. (R)-2,3-Dihydroxy-3-methylbutanoate + NADP+ <=> (S)-2-Acetolactate + NADPH + H+ (R04439, EC 1.1.1.86). Catalysed by ketol-acid reductoisomerase: ilvC.
4) (R)-2,3-Dihydroxy-3-methylbutanoate => 3-Methyl-2-oxobutanoic acid. (R)-2,3-Dihydroxy-3-methylbutanoate <=> 3-Methyl-2-oxobutanoic acid + H2O (R04441, EC 4.2.1.9). Catalysed by dihydroxy-acid dehydratase: ilvD (QWT69_03860).
5) 3-Methyl-2-oxobutanoic acid <=> L-Valine. L-Valine + 2-Oxoglutarate <=> 3-Methyl-2-oxobutanoic acid + L-Glutamate (R01214, EC 2.6.1.42). Catalysed by branched-chain amino acid aminotransferase: QWT69_08095, QWT69_08660.
6) New starting compound: 2-Oxobutanoate => (S)-2-Aceto-2-hydroxybutanoate. Pyruvate + 2-Oxobutanoate <=> (S)-2-Aceto-2-hydroxybutanoate + CO2 (R08648, EC 2.2.1.6). Catalysed by acetolactate synthase I/II/III large subunit: ilvB; acetolactate synthase I/III small subunit: ilvN.
7) (S)-2-Aceto-2-hydroxybutanoate <=> (R)-3-Hydroxy-3-methyl-2-oxopentanoate (R05069, EC 1.1.1.86). Catalysed by ketol-acid reductoisomerase: ilvC.
8) (R)-3-Hydroxy-3-methyl-2-oxopentanoate => (R)-2,3-Dihydroxy-3-methylpentanoate. (R)-2,3-Dihydroxy-3-methylpentanoate + NADP+ <=> (R)-3-Hydroxy-3-methyl-2-oxopentanoate + NADPH + H+ (R05068, EC 1.1.1.86). Catalysed by ketol-acid reductoisomerase: ilvC.
9) (R)-2,3-Dihydroxy-3-methylpentanoate => (S)-3-Methyl-2-oxopentanoic acid. (R)-2,3-Dihydroxy-3-methylpentanoate <=> (S)-3-Methyl-2-oxopentanoic acid + H2O (R05070, EC 4.2.1.9). Catalysed by dihydroxy-acid dehydratase: ilvD.
10) (S)-3-Methyl-2-oxopentanoic acid <=> L-Isoleucine. L-Isoleucine + 2-Oxoglutarate <=> (S)-3-Methyl-2-oxopentanoic acid + L-Glutamate (R02199, EC 2.6.1.42). Catalysed by branched-chain amino acid aminotransferase: QWT69_08095, QWT69_08660.

Reaction sequence 2:
1) Oxaloacetate + Acetyl-CoA => Citrate. Citrate + CoA <=> Acetyl-CoA + H2O + Oxaloacetate (R00351, EC 2.3.3.5). Catalysed by 2-methylcitrate synthase: citZ (QWT69_05695).
2) Citrate => Isocitrate. Citrate <=> cis-Aconitate + H2O (R01325, EC 4.2.1.3). Catalysed by aconitate hydratase A / 2-methylisocitrate dehydratase: acnA (QWT69_08000). Then: Isocitrate <=> cis-Aconitate + H2O (R01900, EC 4.2.1.3). Catalysed by aconitate hydratase A / 2-methylisocitrate dehydratase: acnA. Alternatively: Citrate <=> Isocitrate (R01324, EC 4.2.1.3). Catalysed by aconitate hydratase A / 2-methylisocitrate dehydratase: acnA.
3) Isocitrate => 2-Oxoglutarate. Isocitrate + NADP+ <=> Oxalosuccinate + NADPH + H+ (R01899, EC 1.1.1.42). Catalysed by isocitrate dehydrogenase: icd (QWT69_05700). Then: Oxalosuccinate <=> 2-Oxoglutarate + CO2 (R00268, EC 1.1.1.42). Catalysed by isocitrate dehydrogenase: icd. Alternatively: Isocitrate + NADP+ <=> 2-Oxoglutarate + CO2 + NADPH + H+ (R00267, EC 1.1.1.42). Catalysed by isocitrate dehydrogenase: icd.

Reaction sequence 3:
1) L-Glutamate => N-Acetyl-L-glutamate. Acetyl-CoA + L-Glutamate <=> CoA + N-Acetyl-L-glutamate (R00259, EC 2.3.1.1). Catalysed by glutamate N-acetyltransferase / amino-acid N-acetyltransferase: argJ (QWT69_10360).
2) N-Acetyl-L-glutamate => N-Acetyl-L-glutamate 5-phosphate. ATP + N-Acetyl-L-glutamate <=> ADP + N-Acetyl-L-glutamate 5-phosphate (R02649, EC 2.7.2.8). Catalysed by acetylglutamate kinase: argB (QWT69_10355).
3) N-Acetyl-L-glutamate 5-phosphate => N-Acetyl-L-glutamate 5-semialdehyde. N-Acetyl-L-glutamate 5-semialdehyde + Orthophosphate + NADP+ <=> N-Acetyl-L-glutamate 5-phosphate + NADPH + H+ (R03443, EC 1.2.1.38). Catalysed by N-acetyl-gamma-glutamyl-phosphate reductase: argC (QWT69_10365).
4) N-Acetyl-L-glutamate 5-semialdehyde => N-Acetylornithine. N-Acetylornithine + 2-Oxoglutarate <=> N-Acetyl-L-glutamate 5-semialdehyde + L-Glutamate (R02283, EC 2.6.1.11). Catalysed by acetylornithine/N-succinyldiaminopimelate aminotransferase: QWT69_10350.
5) N-Acetylornithine => L-Ornithine. N-Acetylornithine + L-Glutamate <=> L-Ornithine + N-Acetyl-L-glutamate (R02282, EC 2.3.1.35). Catalysed by glutamate N-acetyltransferase / amino-acid N-acetyltransferase: argJ.

Reaction sequence 4:
1) 3-Methyl-2-oxobutanoic acid + Acetyl-CoA => alpha-Isopropylmalate. alpha-Isopropylmalate + CoA <=> Acetyl-CoA + 3-Methyl-2-oxobutanoic acid + H2O (R01213, EC 2.3.3.13). Catalysed by 2-isopropylmalate synthase: QWT69_03880.
2) alpha-Isopropylmalate => (2R,3S)-3-Isopropylmalate. alpha-Isopropylmalate <=> 2-Isopropylmaleate + H2O (R03968, EC 4.2.1.33). Catalysed by 3-isopropylmalate/(R)-2-methylmalate dehydratase large subunit: leuC (QWT69_03890); 3-isopropylmalate/(R)-2-methylmalate dehydratase small subunit: leuD (QWT69_03895). Then: (2R,3S)-3-Isopropylmalate <=> 2-Isopropylmaleate + H2O (R04001, EC 4.2.1.33). Catalysed by 3-isopropylmalate/(R)-2-methylmalate dehydratase large subunit: leuC; 3-isopropylmalate/(R)-2-methylmalate dehydratase small subunit: leuD.
3) (2R,3S)-3-Isopropylmalate => 4-Methyl-2-oxopentanoate. (2R,3S)-3-Isopropylmalate + NAD+ <=> (2S)-2-Isopropyl-3-oxosuccinate + NADH + H+ (R04426, EC 1.1.1.85). Catalysed by 3-isopropylmalate dehydrogenase: leuB (QWT69_03885). Then: 4-Methyl-2-oxopentanoate + CO2 <=> (2S)-2-Isopropyl-3-oxosuccinate (R01652). Non-enzymatic.

Reaction sequence 5 (genes listed for only part of it):
1) Pyruvate => (R)-2-Methylmalate. Reaction R07399. No gene is listed for this step.
2) (R)-2-Methylmalate => 2-Methylmaleate. (R)-2-Methylmalate <=> 2-Methylmaleate + H2O (R03896, EC 4.2.1.35). Catalysed by 3-isopropylmalate/(R)-2-methylmalate dehydratase large subunit: leuC; 3-isopropylmalate/(R)-2-methylmalate dehydratase small subunit: leuD.
3) 2-Methylmaleate => D-erythro-3-Methylmalate. 2-Methylmaleate + H2O <=> D-erythro-3-Methylmalate (R03898, EC 4.2.1.35). Catalysed by 3-isopropylmalate/(R)-2-methylmalate dehydratase large subunit: leuC; 3-isopropylmalate/(R)-2-methylmalate dehydratase small subunit: leuD.
4) D-erythro-3-Methylmalate => 2-Oxobutanoate. 2-Oxobutanoate + CO2 + NADH + H+ <=> D-erythro-3-Methylmalate + NAD+ (R00994, EC 1.1.1.85). Catalysed by 3-isopropylmalate dehydrogenase: leuB.

Further reactions:
* L-Aspartate => 4-Phospho-L-aspartate. ATP + L-Aspartate <=> ADP + 4-Phospho-L-aspartate (R00480, EC 2.7.2.4). Catalysed by aspartate kinase: QWT69_00150, QWT69_09695.
* 4-Phospho-L-aspartate => L-Aspartate 4-semialdehyde. L-Aspartate 4-semialdehyde + Orthophosphate + NADP+ <=> 4-Phospho-L-aspartate + NADPH + H+ (R02291, EC 1.2.1.11). Catalysed by aspartate-semialdehyde dehydrogenase: QWT69_08880.
* Links 2-Oxoglutarate + L-Phenylalanine and L-Glutamate + Phenylpyruvate. L-Phenylalanine + 2-Oxoglutarate <=> Phenylpyruvate + L-Glutamate (R00694, EC 2.6.1.1). Catalysed by aspartate aminotransferase: QWT69_08220.
* Links 2-Oxoglutarate + L-Tyrosine and L-Glutamate + 3-(4-Hydroxyphenyl)pyruvate. L-Tyrosine + 2-Oxoglutarate <=> 3-(4-Hydroxyphenyl)pyruvate + L-Glutamate (R00734, EC 2.6.1.1). Catalysed by aspartate aminotransferase: QWT69_08220.
* 2-Oxoglutarate => Succinyl-CoA. 2-Oxoglutarate + CoA + NAD+ <=> Succinyl-CoA + CO2 + NADH + H+ (R08549, EC 1.2.1.105). Catalysed by 2-oxoglutarate dehydrogenase E1 component: QWT69_07775; dihydrolipoyl dehydrogenase: lpdA (QWT69_07305), lpdA (QWT69_09825), QWT69_13610; 2-oxoglutarate dehydrogenase E2 component (dihydrolipoamide succinyltransferase): odhB (QWT69_07780).
* 2-Oxoadipate => Glutaryl-CoA. 2-Oxoadipate + CoA + NAD+ <=> Glutaryl-CoA + CO2 + NADH + H+ (R01933, EC 1.2.1.-). Catalysed by dihydrolipoyl dehydrogenase: lpdA, QWT69_13610; 2-oxoglutarate dehydrogenase E2 component (dihydrolipoamide succinyltransferase): odhB.
* Pyruvate => Acetyl-CoA. Pyruvate + CoA + NAD+ <=> Acetyl-CoA + CO2 + NADH + H+ (R00209, EC 1.2.1.104). Catalysed by pyruvate dehydrogenase E1 component subunit alpha: pdhA (QWT69_09840); pyruvate dehydrogenase E1 component subunit beta: QWT69_09835; dihydrolipoyl dehydrogenase: lpdA, QWT69_13610; pyruvate dehydrogenase E2 component (dihydrolipoyllysine-residue acetyltransferase): QWT69_09830.
* 3-Methyl-2-oxobutanoic acid => 2-Methylpropanoyl-CoA. 3-Methyl-2-oxobutanoic acid + CoA + NAD+ <=> 2-Methylpropanoyl-CoA + CO2 + NADH + H+ (R01210, EC 1.2.1.25). Catalysed by 2-oxoisovalerate dehydrogenase E1 component subunit alpha: QWT69_07310, pdhA (QWT69_13625); 2-oxoisovalerate dehydrogenase E1 component subunit beta: QWT69_07315, QWT69_13620; dihydrolipoyl dehydrogenase: lpdA, QWT69_13610; 2-oxoisovalerate dehydrogenase E2 component (dihydrolipoyl transacylase): QWT69_07320, QWT69_13615.
* 2-Oxobutanoate <=> (S)-2-Aminobutanoate. (S)-2-Aminobutanoate + 2-Oxoglutarate <=> 2-Oxobutanoate + L-Glutamate (R10991, EC 2.6.1.42). Catalysed by branched-chain amino acid aminotransferase: QWT69_08095, QWT69_08660.
* (S)-3-Methyl-2-oxopentanoic acid => (S)-2-Methylbutanoyl-CoA. (S)-3-Methyl-2-oxopentanoic acid + CoA + NAD+ <=> (S)-2-Methylbutanoyl-CoA + CO2 + NADH + H+ (R03171, EC 1.2.1.25). Catalysed by 2-oxoisovalerate dehydrogenase E1 component subunit alpha: QWT69_07310, pdhA; 2-oxoisovalerate dehydrogenase E1 component subunit beta: QWT69_07315, QWT69_13620; dihydrolipoyl dehydrogenase: lpdA, QWT69_13610; 2-oxoisovalerate dehydrogenase E2 component (dihydrolipoyl transacylase): QWT69_07320, QWT69_13615.
* Oxaloacetate <=> L-Aspartate. L-Aspartate + 2-Oxoglutarate <=> Oxaloacetate + L-Glutamate (R00355, EC 2.6.1.1). Catalysed by aspartate aminotransferase: QWT69_08220.
* alpha-Isopropylmalate => (2R,3S)-3-Isopropylmalate. (2R,3S)-3-Isopropylmalate <=> alpha-Isopropylmalate (R10170, EC 4.2.1.33). Catalysed by 3-isopropylmalate/(R)-2-methylmalate dehydratase large subunit: leuC; 3-isopropylmalate/(R)-2-methylmalate dehydratase small subunit: leuD.
* (2R,3S)-3-Isopropylmalate => 4-Methyl-2-oxopentanoate. (2R,3S)-3-Isopropylmalate + NAD+ <=> 4-Methyl-2-oxopentanoate + CO2 + NADH + H+ (R10052, EC 1.1.1.85). Catalysed by 3-isopropylmalate dehydrogenase: leuB.
* 4-Methyl-2-oxopentanoate <=> L-Leucine. L-Leucine + 2-Oxoglutarate <=> 4-Methyl-2-oxopentanoate + L-Glutamate (R01090, EC 2.6.1.42). Catalysed by branched-chain amino acid aminotransferase: QWT69_08095, QWT69_08660.
* 4-Methyl-2-oxopentanoate => 3-Methylbutanoyl-CoA. 4-Methyl-2-oxopentanoate + CoA + NAD+ <=> 3-Methylbutanoyl-CoA + CO2 + NADH + H+ (R01651, EC 1.2.1.25). Catalysed by 2-oxoisovalerate dehydrogenase E1 component subunit alpha: QWT69_07310, pdhA; 2-oxoisovalerate dehydrogenase E1 component subunit beta: QWT69_07315, QWT69_13620; dihydrolipoyl dehydrogenase: lpdA, QWT69_13610; 2-oxoisovalerate dehydrogenase E2 component (dihydrolipoyl transacylase): QWT69_07320, QWT69_13615.
* 2-(2'-Methylthio)ethylmalic acid <=> 3-(2'-Methylthio)ethylmalic acid (R08620, EC 4.2.1.170). Catalysed by 3-isopropylmalate/(R)-2-methylmalate dehydratase large subunit: leuC.
* Links 2-Oxo-5-methylthiopentanoic acid and Homomethionine. 2-Oxo-5-methylthiopentanoic acid + L-Amino acid <=> Homomethionine + 2-Oxo acid (R08622, EC 2.6.1.-). Catalysed by branched-chain amino acid aminotransferase: QWT69_08095, QWT69_08660.
* 2-(3'-Methylthio)propylmalic acid <=> 3-(3'-Methylthio)propylmalic acid (R08624, EC 4.2.1.170). Catalysed by 3-isopropylmalate/(R)-2-methylmalate dehydratase large subunit: leuC.
* Links 2-Oxo-6-methylthiohexanoic acid and Dihomomethionine. 2-Oxo-6-methylthiohexanoic acid + L-Amino acid <=> Dihomomethionine + 2-Oxo acid (R08626, EC 2.6.1.-). Catalysed by branched-chain amino acid aminotransferase: QWT69_08095, QWT69_08660.
* 2-(4'-Methylthio)butylmalic acid <=> 3-(4'-Methylthio)butylmalic acid (R08628, EC 4.2.1.170). Catalysed by 3-isopropylmalate/(R)-2-methylmalate dehydratase large subunit: leuC.
* 2-(5'-Methylthio)pentylmalic acid <=> 3-(5'-Methylthio)pentylmalic acid (R08634, EC 4.2.1.170). Catalysed by 3-isopropylmalate/(R)-2-methylmalate dehydratase large subunit: leuC.
* 2-(6'-Methylthio)hexylmalic acid <=> 3-(6'-Methylthio)hexylmalic acid (R08641, EC 4.2.1.170). Catalysed by 3-isopropylmalate/(R)-2-methylmalate dehydratase large subunit: leuC.
* 2-(7'-Methylthio)heptylmalic acid <=> 3-(7'-Methylthio)heptylmalic acid (R08645, EC 4.2.1.170). Catalysed by 3-isopropylmalate/(R)-2-methylmalate dehydratase large subunit: leuC.

The pathway described above: 2-Oxocarboxylic acid metabolism - Sporosarcina oncorhynchi
KEGG pathway sow01210
Class: Pathway map

2-Oxocarboxylic acids, also called 2-oxo acids and alpha-keto acids, are the most elementary set of metabolites that includes pyruvate (2-oxopropanoate), 2-oxobutanoate, oxaloacetate (2-oxosuccinate) and 2-oxoglutarate. This diagram illustrates the architecture of chain extension and modification reaction modules for 2-oxocarboxylic acids. The chain extension module RM001 is a tricarboxylic pathway where acetyl-CoA derived carbon is used to extend the chain length by one. The chain modification modules RM002 (including RM032) and RM033, together with a reductive amination step (RC00006 or RC00036), generate basic and branched-chain amino acids, respectively. The modification module RM030 is used in the biosynthesis of glucosinolates, a class of plant secondary metabolites, for conversion to oxime followed by addition of thio-glucose moiety. Furthermore, the chain extension from 2-oxoadipate to 2-oxosuberate is followed by coenzyme B biosynthesis in methonogenic archaea.

Modules complete in this genome:
* Valine/isoleucine biosynthesis, pyruvate => valine / 2-oxobutanoate => isoleucine (M00019)
* Ornithine biosynthesis, glutamate => ornithine (M00028)
* Citrate cycle, first carbon oxidation, oxaloacetate => 2-oxoglutarate (M00010)
* Citrate cycle, second carbon oxidation, 2-oxoglutarate => oxaloacetate (M00011)
* Leucine biosynthesis, 2-oxoisovalerate => 2-oxoisocaproate (M00432)
* Pyruvate oxidation, pyruvate => acetyl-CoA (M00307)
